ec042 (PaulineGHG/aucomana): starch biosynthesis
Organism: an organism or community that the file does not name
6 reactions and 8 genes.

reaction | equation | compartment | EC | gene rule | PMID
GLUC1PADENYLTRANS-RXN: glucose-1-phosphate adenylyltransferase | H+ + ATP + α-D-glucopyranose 1-phosphate → ADP-α-D-glucose + diphosphate | cytosol | - | (EC042_3697) or (EC042_2031) | -
GLYCOGENSYN-RXN: glycogen synthase | ADP-α-D-glucose + a (1→4)-α-D-glucan ⇌ ADP + a (1→4)-α-D-glucan | cytosol | - | EC042_3696 | -
RXN-14371: 1,4-alpha-glucan branching enzyme | a (1→4)-α-D-glucan → a (1,6)-α-D-glucosyl-(1,4)-α-glucan | cytosol | - | EC042_3699 | -
PHOSPHOGLUCMUT-RXN: phosphoglucomutase | α-D-glucopyranose 1-phosphate ⇌ D-glucopyranose 6-phosphate | cytosol | - | (EC042_0716) or (EC042_3467 and EC042_2275) | -
PGLUCISOM-RXN: glucose-6-phosphate isomerase | D-glucopyranose 6-phosphate ⇌ β-D-fructofuranose 6-phosphate | cytosol | - | EC042_4395 | -
RXN-14372: 1,4-alpha-glucan branching enzyme | α-amylose → amylopectin | cytosol | - | EC042_3699 | -